Pathway: Integrated stress response (ISR) signaling pathway - Neisseria meningitidis FAM18 (serogroup C)
KEGG pathway nmc04156
Organism: Neisseria meningitidis FAM18 (serogroup C) (Prokaryotes > Bacteria > Betaproteobacteria > Neisseria)
Derived from the reference map by orthology, which does not show that the pathway is active here.
Class: Cellular Processes > Cell growth and death

[Genes]
  dnaK (NMC0495): putative chaperone protein [K04043]
  groEL (NMC1948): chaperonin 60kD subunit [K04077; EC 5.6.1.7]
